Chloroalkane and chloroalkene degradation in Desulfovibrio desulfuricans ND132
Subsystem of Path2Models BMID000000140396, a genome-scale metabolic model of Desulfovibrio desulfuricans ND132. It holds 1 reaction and 3 genes.
The model assigns no subsystems; reactions are grouped by the KEGG pathway of their KEGG reaction, so a group may be only a fragment of its pathway. Arrows are two-way because the pipeline did not curate directions.

- 2 H(+) + reduced ferredoxin + H2O + ATP + acetylene <=> oxidized ferredoxin + ADP + phosphate + ethene in the intracellular. reduced ferredoxin:acetylene oxidoreductase (ATP-hydrolysing) (EC 1.18.6.1), encoded by DND132_1294 or DND132_1295 or DND132_1298.

Genes: DND132_1294, DND132_1295, DND132_1298